R_intestinalis_L182 (cumbof/muODE): L-lactaldehyde degradation (anaerobic)
Organism: an organism or community that the file does not name
4 reactions and 2 genes.

- NAD + 1,2-Ethanediol <=> H+ + NADH + Glycolaldehyde in the cytosol. 1,2-Ethanediol:NAD+ oxidoreductase (EC 1.1.1.77), encoded by LR027880_1_1262 or LR027880_1_2619.
- NAD + 1,2-Propanediol <=> H+ + NADH + L-Lactaldehyde in the cytosol. Propane-1,2-diol:NAD+ oxidoreductase (EC 1.1.1.77), encoded by LR027880_1_1262 or LR027880_1_2619.
- NAD + (2S)-propane-1,2-diol <=> H+ + NADH + L-Lactaldehyde in the cytosol. (S)-Propane-1,2-diol:NAD+ oxidoreductase (EC 1.1.1.77), encoded by LR027880_1_1262 or LR027880_1_2619.
- NAD + (R)-1,2-Propanediol <=> H+ + NADH + D-Lactaldehyde in the cytosol. (R)-Propane-1,2-diol:NAD+ oxidoreductase (EC 1.1.1.77), encoded by LR027880_1_1262 or LR027880_1_2619.

Genes: LR027880_1_1262, LR027880_1_2619